Steroid metabolism in Homo sapiens
Subsystem of ASYN (opencobra/COBRA.papers), a genome-scale metabolic model of Homo sapiens. It holds 11 reactions and 10 genes.

1. 3 Alpha-Hydroxysteroid Dehydrogenase (Type 3), EC 1.1.1.225
   H+ + NADH + 5Alpha-Androstane-3,17-Dione ⇌ Androsterone + NAD+  (endoplasmic reticulum)
   Genes: AKR1C4
   Evidence: PMID 14643063, 7650035
   Note: Microsomal rxn see PMID: 14643063 substrate specificity still not clear (nad vs nadp) NJ

2. 3 Alpha-Hydroxysteroid Dehydrogenase (Type 3), EC 1.1.1.225
   H+ + NADPH + 5Alpha-Androstane-3,17-Dione ⇌ Androsterone + NADP+  (endoplasmic reticulum)
   Genes: AKR1C4
   Evidence: PMID 14643063, 7650035
   Note: Microsomal rxn see PMID: 14643063 substrate specificity still not clear (nad vs nadp) NJ

3. Cytochrome P450 11A1, Mitochondrial [Precursor], EC 1.14.15.67
   2 Oxygen + H+ + NADPH + Cholesterol → 2 H2O + NADP+ + 4-Methylpentanal + Pregnenolone  (mitochondrion)
   Genes: CYP11A1
   Evidence: PMID 16232916
   Note: reaction sequence mx steps, grouped into single reaction uses adrenal ferredoxin NJ

4. UDP-Glucuronosyltransferase 1-10 Precursor, Microsomal, EC 2.4.1.17
   Bilirubin + Uridine-5'-Diphosphate-Glucuronate ⇌ Mono(Glucosyluronic Acid)Bilirubin + Uridine Diphosphate  (endoplasmic reticulum)
   Genes: UGT1A8
   Evidence: PMID 7945246
   Note: bil is taken up by cell - made reversible (actual measurements of deltaG/reversibility not described in literature currently) NJ. rate of estradiol (alpha and beta) glucuronidation by human bilirubin UGT quantified

5. Steryl-Sulfatase, EC 3.1.6.2
   H2O + Cholesterol Sulfate ⇌ H+ + Cholesterol + Sulfate  (endoplasmic reticulum)
   Genes: STS
   Evidence: PMID 10049998, 1606923

6. Formation of 21-Hydroxypregnenolone, EC 1.14.99.10
   Oxygen + H+ + NADPH + Pregnenolone → H2O + NADP+ + 21-Hydroxypregnenolone  (cytosol)
   Genes: CYP21A2
   Evidence: PMID 21962087
   Note: smiley solution for gap filling

7. HMR 1927, EC 1.14.13.-
   Oxygen + H+ + NADPH + Cholesterol → H2O + NADP+ + Cholest-5-En-3Beta,22R-Diol  (mitochondrion)
   Genes: COQ6 or CYP2E1 or CYP4V2
   Evidence: PMID 9578606, 3024157

8. 22Beta-Hydroxycholesterol:Oxygen Oxidoreductase (Side-Chain-Cleaving), EC 1.14.15.16
   Oxygen + H+ + NADPH + Cholest-5-En-3Beta,22R-Diol → H2O + NADP+ + Cholest-5-En-3Beta,20R,22R-Triol  (mitochondrion)
   Genes: CYP11A1
   Evidence: PMID 3024157, 9578606

9. 20Alpha, 22Beta-Dihydroxycholesterol, Ferredoxin:Oxygen Oxidoreductase (Side-Chain-Cleaving), EC 1.14.15.16
   Oxygen + H+ + NADPH + Cholest-5-En-3Beta,20R,22R-Triol → 2 H2O + NADP+ + 4-Methylpentanal + Pregnenolone  (mitochondrion)
   Genes: CYP11A1
   Evidence: PMID 9578606, 3024157

10. Steroid Sulfotransferase, EC 2.8.2.2
   3'-Phosphoadenylyl Sulfate + Cholesterol → H+ + Adenosine 3,5-Bismonophosphate + Cholesterol Sulfate  (cytosol)
   Genes: SULT2B1 or SULT1A3
   Evidence: PMID 12145317, 9799594

11. Steryl-Sulfatase, EC 3.1.6.2
   H2O + Cholesterol Sulfate ⇌ H+ + Cholesterol + Sulfate  (cytosol)
   Genes: STS
   Evidence: PMID 10049998, 1606923

Genes: SULT2B1, SULT1A3, AKR1C4, CYP11A1, UGT1A8, STS, CYP21A2, COQ6, CYP2E1, CYP4V2